Pyruvate metabolism in Bifidobacterium breve (strain NCIMB 8807 / UCC2003)
Subsystem of Path2Models BMID000000142607, a genome-scale metabolic model of Bifidobacterium breve (strain NCIMB 8807 / UCC2003). It holds 24 reactions and 16 genes.
The model assigns no subsystems; reactions are grouped by the KEGG pathway of their KEGG reaction, so a group may be only a fragment of its pathway. Arrows are two-way because the pipeline did not curate directions.

reaction | equation | compartment | EC | gene rule | PMID
acetyl-CoA:phosphate acetyltransferase | CoA + acetyl phosphate(2-) ⇌ acetyl-CoA(4-) + phosphate | intracellular | 2.3.1.8 | Bbr_0772 | -
acetyl-CoA:3-methyl-2-oxobutanoate C-acetyltransferase (thioester-hydrolysing, carboxymethyl-forming) | H2O + acetyl-CoA(4-) + 3-methyl-2-oxobutanoate ⇌ H(+) + CoA + (2S)-2-isopropylmalate(2-) | intracellular | 2.3.3.13, 4.1.3.12 | Bbr_0175 | -
Acetyl-CoA:formate C-acetyltransferase | CoA + pyruvate ⇌ acetyl-CoA(4-) + formate | intracellular | 1.97.1.4, 2.3.1.54 | Bbr_0787 or Bbr_0672 | -
acetaldehyde:NAD+ oxidoreductase (CoA-acetylating) | H(+) + NADH(2-) + acetyl-CoA(4-) ⇌ CoA + acetaldehyde + NAD(+) | intracellular | 1.2.1.10 | Bbr_1645 | -
(S)-Lactate:NAD+ oxidoreductase | H(+) + NADH(2-) + pyruvate ⇌ (S)-lactate + NAD(+) | intracellular | 1.1.1.27 | Bbr_0997 or Bbr_1273 | -
(S)-Lactate:ferricytochrome-c 2-oxidoreductase | 2 H(+) + pyruvate + 2 ferrocytochrome c ⇌ (S)-lactate + 2 ferricytochrome c | intracellular | 1.1.2.3 | Bbr_0997 or Bbr_1273 | -
(S)-Lactate:oxaloacetate oxidoreductase | pyruvate + (S)-malate ⇌ (S)-lactate + oxaloacetate | intracellular | 1.1.99.7 | Bbr_0997 or Bbr_1273 | -
phosphate:oxaloacetate carboxy-lyase (adding phosphate;phosphoenolpyruvate-forming) | H(+) + oxaloacetate + phosphate ⇌ CO(2) + H2O + phosphoenolpyruvate | intracellular | 4.1.1.31 | Bbr_0052 | -
pyruvate:thiamin diphosphate acetaldehydetransferase (decarboxylating) | H(+) + H(+) + pyruvate + Thiamine diphosphate ⇌ CO(2) + 2-Hydroxyethyl-ThPP | intracellular | 1.2.4.1, 2.2.1.6, 4.1.1.1 | Bbr_0390 or Bbr_0391 or Bbr_0672 | -
R03270 | H(+) + [Dihydrolipoyllysine-residue acetyltransferase] S-acetyldihydrolipoyllysine + Thiamine diphosphate ⇌ 2-Hydroxyethyl-ThPP + Enzyme N6-(lipoyl)lysine | intracellular | 1.2.4.1 | Bbr_0672 | -
enzyme N6-(dihydrolipoyl)lysine:NAD+ oxidoreductase | H(+) + NADH(2-) + Enzyme N6-(lipoyl)lysine ⇌ dihydrolipoylprotein + NAD(+) | intracellular | 1.8.1.4 | Bbr_0672 | -
acetyl-CoA:enzyme N6-(dihydrolipoyl)lysine S-acetyltransferase | dihydrolipoylprotein + acetyl-CoA(4-) ⇌ CoA + [Dihydrolipoyllysine-residue acetyltransferase] S-acetyldihydrolipoyllysine | intracellular | 2.3.1.12 | Bbr_0672 | -
pyruvate:ferredoxin 2-oxidoreductase (CoA-acetylating) | H(+) + CO(2) + reduced ferredoxin + acetyl-CoA(4-) ⇌ CoA + oxidized ferredoxin + pyruvate | intracellular | 1.2.7.-, 1.2.7.1 | Bbr_0672 or Bbr_0787 | -
ATP:pyruvate 2-O-phosphotransferase | pyruvate + ATP ⇌ H(+) + ADP + phosphoenolpyruvate | intracellular | 2.7.1.40 | Bbr_0757 | -
NTP:pyruvate O2-phosphotransferase | pyruvate + ribonucleoside triphosphate ⇌ ribonucleoside diphosphate + phosphoenolpyruvate | intracellular | 2.7.1.40 | Bbr_0757 | -
ATP:oxaloacetate carboxy-lyase (transphosphorylating;phosphoenolpyruvate-forming) | CO(2) + ADP + phosphoenolpyruvate ⇌ ATP + oxaloacetate | intracellular | 4.1.1.49 | Bbr_0052 | -
GTP:oxaloacetate carboxy-lyase (adding GTP;phosphoenolpyruvate-forming) | H(+) + oxaloacetate + GTP ⇌ CO(2) + GDP(2-) + phosphoenolpyruvate | intracellular | 4.1.1.32 | Bbr_0052 | -
ITP:oxaloacetate carboxy-lyase (adding ITP; phosphoenolpyruvate-forming) | H(+) + CO(2) + phosphoenolpyruvate + IDP ⇌ ITP(3-) + oxaloacetate | intracellular | 4.1.1.32, 4.1.1.49 | Bbr_0052 | -
ATP:pyruvate,water phosphotransferase | H2O + pyruvate + ATP ⇌ 2 H(+) + AMP + phosphoenolpyruvate + phosphate | intracellular | 2.7.9.2 | Bbr_0757 | -
Acetyl-CoA:carbon-dioxide ligase (ADP-forming) | H(+) + malonyl-CoA(5-) + ADP + phosphate ⇌ acetyl-CoA(4-) + ATP + bicarbonate | intracellular | 6.4.1.2 | Bbr_1721 | -
ATP:acetate phosphotransferase | acetyl phosphate(2-) + ADP ⇌ acetate + ATP | intracellular | 2.7.2.1, 2.7.2.15 | Bbr_0771 | -
Acetyl phosphate phosphohydrolase | H2O + acetyl phosphate(2-) ⇌ H(+) + acetate + phosphate | intracellular | 3.6.1.7 | Bbr_1286 | -
diphosphate:acetate phosphotransferase | acetyl phosphate(2-) + phosphate ⇌ diphosphate(3-) + acetate | intracellular | 2.7.2.12 | Bbr_0771 | -
Succinate:ubiquinone oxidoreductase | succinate(2-) + Ubiquinone ⇌ Ubiquinol + fumarate(2-) | intracellular | 1.3.5.1 | Bbr_0801 or Bbr_0802 | -